One subsystem of Results_IEM_Recon3DStar (opencobra/COBRA.papers), a genome-scale metabolic model of Homo sapiens: 39 reactions and 33 genes.

- H+ + S-Adenosyl-L-methionine → CO2 + S-Adenosylmethioninamine in the cytosol. Adenosylmethionine Decarboxylase (EC 4.1.1.50), encoded by AMD1. PMID 2460457. Inorganic triphosphate can also act as donor  This form was added for Staph based on KEGG evidence (SAB)
- H+ + L-Arginine → CO2 + Agmatine in the mitochondrion. Arginine Decarboxylase, Mitochondrial (EC 4.1.1.19), encoded by AZIN2. PMID 14752610.
- H2O + Agmatine → Putrescine + Urea in the mitochondrion. Agmatinase, Mitochondrial (EC 3.5.3.11), encoded by AGMAT. PMID 11804860, 11914032, 15028567, 15465778.
- O2 + H2O + D-Arginine → Hydrogen peroxide + Ammonium + 2-Oxoarginine in the peroxisome. D-Arginine Oxidase, Perixosomal (EC 1.4.3.3), encoded by DAO. PMID 8103425, 9153402.
- O2 + H2O + D-Ornithine → Hydrogen peroxide + Ammonium + 5-Amino-2-oxopentanoate in the peroxisome. D-Ornithine Oxidase, Perixosomal (EC 1.4.3.3), encoded by DAO. PMID 8103425, 9153402.
- L-Glutamate 5-semialdehyde ⇌ H2O + H+ + 1-Pyrroline-5-carboxylate in the mitochondrion. L-Glutamate 5-Semialdehyde Dehydratase, Reversible, Mitochondrial (EC 2.4.1.38), no gene assigned. PMID 12512857, 1903938, 3094506, 3144273, 9405390, 9435216. Keratan sulfate II biosynthesis NCD
- 2 H+ + NADPH + 1-Pyrroline-5-carboxylate → NADP+ + L-Proline in the mitochondrion. Pyrroline-5-Carboxylate Reductase, Mitochondrial, encoded by PYCR1 or PYCR1. NJ - added, substrates by analogy to other xol hydroxylase reactions (NADH and NADPH can both be used)
- FAD + L-Proline → H+ + FADH2 + 1-Pyrroline-5-carboxylate in the mitochondrion. Proline Dehydrogenase, Mitochondrial (EC 5.4.2.7), encoded by PRODH. unknown mechanism NJ
- 2 H+ + NADH + 1-Pyrroline-5-carboxylate → NAD+ + L-Proline in the mitochondrion. Pyrroline-5-Carboxylate Reductase, Mitochondrial, encoded by PYCR1 or PYCR1. PMID 11726664, 15579107, 3460094. NJ - added, substrates by analogy to other xol hydroxylase reactions (NADH and NADPH can both be used)
- O2 + 2-Oxoglutarate + L-Proline → CO2 + Succinate + Trans 4 Hydroxy L proline C5H9NO3 in the mitochondrion. L-Proline, 2-Oxoglutarate:Oxygen Oxidoreductase (4-Hydroxylating) (EC 3.6.3.44, 3.6.3.1), encoded by P4HA2 or P4HA1 or P4HA3. PMID 9070263, 11355874, 25947375. no evidence found for such a reaction, difussion is assumed, as detected in urine (HMDB00959).
- NAD+ + Trans 4 Hydroxy L proline C5H9NO3 ⇌ 2 H+ + NADH + L 1 Pyrroline 3 hydroxy 5 carboxylate C5H6NO3 in the mitochondrion. Trans-4-Hydroxy-L-Proline:NAD+ 5-Oxidoreductase (EC 3.6.1.9), encoded by PYCR2 or PYCR1. PMID 11579996, 11946484.
- 2 H2O + NAD+ + L 1 Pyrroline 3 hydroxy 5 carboxylate C5H6NO3 → H+ + NADH + L erythro 4 Hydroxyglutamate in the mitochondrion. L-1-Pyrroline-3-Hydroxy-5-Carboxylate Dehydrogenase (EC 3.1.3.27), encoded by ALDH4A1 or ALDH4A1. PMID 10799718.
- L erythro 4 Hydroxyglutamate + Oxaloacetate → L-Aspartate + 4 Hydroxy 2 oxoglutarate in the mitochondrion. L-Erythro-4-Hydroxyglutamate:2-Oxoglutarate Aminotransferase 2, Mitochondrial (EC 2.6.1.21), encoded by GOT2. PMID 12660328, 15849464. NCD SAB oaa -> asp-L
- 4 Hydroxy 2 oxoglutarate ⇌ Pyruvate + Glyoxylate in the mitochondrion. 2-Dehydro-3-Deoxy-Phosphogluconate Aldolase, Mitochondrial (EC 4.1.2.14), no gene assigned. PMID 12660328, 14193832, 15849464, 9783918. IT rxn is done by 4.1.2.14 and 4.1.3.16 mitochondrial isozyme - NCD
- 2-Oxoglutarate + L erythro 4 Hydroxyglutamate → L-Glutamate + 4 Hydroxy 2 oxoglutarate in the mitochondrion. L-Erythro-4-Hydroxyglutamate:2-Oxoglutarate Aminotransferase, Mitochondrial (EC 2.6.1.1), encoded by GOT2. PMID 15849464.
- 2 H2O + NADP+ + L 1 Pyrroline 3 hydroxy 5 carboxylate C5H6NO3 ⇌ H+ + NADPH + L erythro 4 Hydroxyglutamate in the mitochondrion. L-1-Pyrroline-3-Hydroxy-5-Carboxylate:NADP+ Oxidoreductase (EC 1.3.99.10), encoded by ALDH4A1. PMID 3597357, 9214289.
- H2O + H+ + L 1 Pyrroline 3 hydroxy 5 carboxylate C5H6NO3 ⇌ L 4 Hydroxyglutamate semialdehyde in the mitochondrion. L-1-Pyrroline-3-Hydroxy-5-Carboxylate Spontaneous Conversion to L-4-Hydroxyglutamate Semialdehyde, Mitochondrial (EC 2.7.8.11), no gene assigned. PMID 10799718.
- H2O + NAD+ + L 4 Hydroxyglutamate semialdehyde → 2 H+ + NADH + L erythro 4 Hydroxyglutamate in the mitochondrion. L-4-Hydroxyglutamate Semialdehyde Dehydrogenase, Mitochondrial (EC 1.5.1.12), encoded by ALDH4A1 or ALDH4A1. PMID 15849464.
- NADP+ + Trans 4 Hydroxy L proline C5H9NO3 → 2 H+ + NADPH + L 1 Pyrroline 3 hydroxy 5 carboxylate C5H6NO3 in the mitochondrion. Trans-4-Hydroxy-L-Proline:NADP+ 5-Oxidoreductase (EC 2.8.1.2), encoded by PYCR2 or PYCR1. PMID 1953758, 851908.
- O2 + H+ + Trans 4 Hydroxy L proline C5H9NO3 → 2 H2O + L 1 Pyrroline 3 hydroxy 5 carboxylate C5H6NO3 in the mitochondrion. HMR_4783 (EC 3.6.3.44, 3.6.3.1), no gene assigned. PMID 9070263, 11355874, 25947375.
- Phosphate + 5-Methylthioadenosine → Adenine + 5-Methylthio-5-deoxy-D-ribose 1-phosphate in the cytosol. 5'-Methylthioadenosine Phosphorylase (EC 1.2.1.27), encoded by MTAP. PMID 10947204, 1527093. TV Also converts propanal to propanoyl-CoA
- 5-Methylthio-5-deoxy-D-ribose 1-phosphate ⇌ 5-Methylthio-5-deoxy-D-ribulose 1-phosphate in the cytosol. 5-Methylthioribose-1-Phosphate Isomerase, no gene assigned.
- 5-Methylthio-5-deoxy-D-ribulose 1-phosphate → H2O + 2,3-diketo-5-methylthio-1-phosphopentane in the cytosol. 5-Methylthio-5-Deoxy-D-Ribulose 1-Phosphate Dehydratase, no gene assigned. PMID 6945862.
- H2O + O2 + 2,3-diketo-5-methylthio-1-phosphopentane → 2 H+ + Phosphate + Formate + 2-keto-4-methylthiobutyrate in the cytosol. 2, 3-Diketo-5-Methylthio-1-Phosphopentane Degradation Reaction, no gene assigned. PMID 2543672. JLR- based on B. subtilis and K. pneumoniae reactions (not sure about the h2o and h)
- O2 + H+ + NADPH + L-Arginine → H2O + NADP+ + N-(omega)-Hydroxyarginine in the cytosol. Nitric Oxide Synthase (Intermediate Forming) (EC 2.7.4.6), encoded by NOS3 or NOS2P2 or NOS1 or NOS2 or NOS2 or NOS2P1.
- O2 + NADPH + N-(omega)-Hydroxyarginine → H2O + H+ + NADP+ + L-Citrulline + Nitric oxide in the cytosol. Nitric Oxide Synthase (No Forming) (EC 2.7.7.18), encoded by NOS3 or NOS2P2 or NOS1 or NOS2 or NOS2 or NOS2P1. PMID 11027696, 12574164.
- 2 O2 + NADPH + 2 N-(omega)-Hydroxyarginine → 2 H2O + H+ + NADP+ + 2 L-Citrulline + 2 Nitric oxide in the cytosol. N- (Omega)-Hydroxyarginine, NADPH:Oxygen Oxidoreductase (Nitric-Oxide-Forming), encoded by NOS2 or NOS1 or NOS3. PMID 10460205, 1296165, 16288981, 17466261, 2199597, 6219439, 6361812, 8353366.
- Acetyl-CoA + Putrescine → H+ + CoA + N Acetylputrescine in the cytosol. Putrescine Acetyltransferase (EC 4.2.1.17), encoded by SAT1 or SAT2. PMID 14598172.
- H2O + O2 + N Acetylputrescine → Hydrogen peroxide + Ammonium + N4 Acetylaminobutanal in the cytosol. N-Acetylputrescine: Oxygen Oxireductase (Deaminating) (EC 1.4.3.4), encoded by MAOA or MAOB. PMID 4156831.
- H2O + NAD+ + N4 Acetylaminobutanal → 2 H+ + NADH + 4 Acetamidobutanoate C6H10NO3 in the cytosol. N4-Acetylaminobutanal:NAD+ Oxidoreductase (EC 5.1.99.1), encoded by ALDH1A2 or ALDH7A1 or ALDH1A1 or ALDH3A2 or ALDH1A2 or ALDH9A1 or ALDH1A2. PMID 11481338.
- H2O + O2 + Putrescine → Hydrogen peroxide + Ammonium + 4-Aminobutanal in the cytosol. Putrescine:Oxygen Oxidoreductase (Deaminating) (EC 4.2.1.17), encoded by AOC1 or AOC2 or AOC3 or AOC2. PMID 8188243.
- 2 O2 + 2 NADPH + L-Arginine → 2 H2O + 2 NADP+ + L-Citrulline + Nitric oxide in the cytosol. L-Arginine, NADPH:Oxygen Oxidoreductase (Nitric-Oxide-Forming) (EC 5.1.3.14), encoded by NOS2 or NOS1 or NOS3. PMID 10431835, 15748884, 3740419, 4337336, 5063602, 5417402, 9305887, 9305888.
- NAD+ + Trans 4 Hydroxy L proline C5H9NO3 ⇌ 2 H+ + NADH + L 1 Pyrroline 3 hydroxy 5 carboxylate C5H6NO3 in the cytosol. Trans-4-Hydroxy-L-Proline:NAD+ 5-Oxidoreductase (EC 2.7.7.3), encoded by PYCR2 or PYCR1. PMID 11923312, 11994049, 13163064, 15893380.
- NADP+ + Trans 4 Hydroxy L proline C5H9NO3 ⇌ 2 H+ + NADPH + L 1 Pyrroline 3 hydroxy 5 carboxylate C5H6NO3 in the cytosol. Trans-4-Hydroxy-L-Proline:NADP+ 5-Oxidoreductase (EC 1.2.1.31), encoded by PYCR2 or PYCR1. PMID 2160277.
- H2O + L-Arginine → Ammonium + L-Citrulline in the cytosol. Arginine Deiminase, no gene assigned.
- H+ + Ornithine → Putrescine + CO2 in the d. L-Ornithine Carboxy-Lyase (Putrescine-Forming), encoded by ODC1. PMID 16868315, 17901542, 17495600. fatty acid transport proteins mediate the uptake of long and very long chain fatty acids. These transport proteins are widely distributed and thought to possess fatty acid activating properties. May requires other proteins also.
- O2 + H+ + Trans 4 Hydroxy L proline C5H9NO3 → 2 H2O + L 1 Pyrroline 3 hydroxy 5 carboxylate C5H6NO3 in the cytosol. HMR_4782 (EC 3.6.3.44, 3.6.3.1), no gene assigned. PMID 9070263, 11355874, 25947375. no evidence found for such a reaction, difussion is assumed, as detected in urine (HMDB00959).
- 2 H+ + NADPH + 1-Pyrroline-5-carboxylate → NADP+ + L-Proline in the cytosol. Pyrroline-5-Carboxylate Reductase, encoded by PYCR2 or PYCR3 or PYCR1.
- FAD + L-Proline → H+ + FADH2 + 1-Pyrroline-5-carboxylate in the cytosol. Proline Dehydrogenase, encoded by PRODH2.

Subsystem: Arginine and proline metabolism